One subsystem of Pseudomonas_aeruginosa_T63266_SEED_model (liaochen1988/Source_code_for_Pseudomonas_Metabolomics_Paper), a genome-scale metabolic model of Pseudomonas aeruginosa: 14 reactions and 16 genes.
The model file names no subsystems; reactions are grouped by the subsystem or pathway that their identifiers have in BiGG, VMH, KEGG or MetaCyc, so a group may be only a fragment of its pathway.

reaction | equation | compartment | EC | gene rule | PMID
2S 3R 3 hydroxybutane 1 2 3 tricarboxylate pyruvate lyase succinate forming | Methylisocitrate <=> Pyruvate + Succinate | cytosol_0 | 4.1.3.30 | fig|287.6635.peg.4662 | -
Malonyl CoA pyruvate carboxytransferase | Pyruvate + Malonyl-CoA <=> Acetyl-CoA + Oxaloacetate | cytosol_0 | 2.1.3.1 | fig|287.6635.peg.430 | -
(S)-2-Methyl-3-oxopropanoyl-CoA:pyruvate carboxyltransferase | Pyruvate + D-methylmalonyl-CoA <=> Oxaloacetate + Propionyl-CoA | cytosol_0 | 2.1.3.1 | fig|287.6635.peg.430 | -
propanoyl CoA oxaloacetate C propanoyltransferase thioester hydrolysing 1 carboxyethyl forming | H2O + Oxaloacetate + Propionyl-CoA => CoA + H+ + 2-Methylcitrate | cytosol_0 | 2.3.3.5, 4.1.3.31 | fig|287.6635.peg.4663 | -
2-Hydroxybutane-1,2,3-tricarboxylate hydro-lyase | 2-Methylcitrate <=> H2O + cis-2-Methylaconitate | cytosol_0 | 4.2.1.79 | fig|287.6635.peg.4666 | -
(2S,3R)-3-Hydroxybutane-1,2,3-tricarboxylate hydro-lyase | Methylisocitrate <=> H2O + cis-2-Methylaconitate | cytosol_0 | 4.2.1.99 | fig|287.6635.peg.3474 or fig|287.6635.peg.3712 | -
propanoyl CoA phosphate propanoyltransferase | Phosphate + Propionyl-CoA <=> CoA + Propionyl phosphate | cytosol_0 | 2.3.1.-, 2.3.1.222, 2.3.1.8 | fig|287.6635.peg.4625 | -
ATP propanoate phosphotransferase | ATP + Propionate <=> ADP + Propionyl phosphate | cytosol_0 | 2.7.2.1, 2.7.2.15 | fig|287.6635.peg.4624 | -
Propanoate:CoA ligase (ADP-forming) | ATP + CoA + Propionate <=> ADP + Phosphate + Propionyl-CoA | cytosol_0 | 6.2.1.13 | fig|287.6635.peg.1441 and unknown gene | -
3 oxopropanoate NADP oxidoreductase CoA malonylating | NADP + CoA + 3-Oxopropanoate <=> NADPH + H+ + Malonyl-CoA | cytosol_0 | 1.2.1.-, 1.2.1.18, 1.2.1.75 | fig|287.6635.peg.1888 | -
(S)-Methylmalonyl-CoA hydrolase | H2O + D-methylmalonyl-CoA <=> CoA + H+ + Methylmalonate | cytosol_0 | 3.1.2.17 | fig|287.6635.peg.6072 or fig|287.6635.peg.1264 or fig|287.6635.peg.2360 | -
Propane-1,3-diol:NAD+ 1-oxidoreductase | NADH + H+ + Propanal <=> NAD + Optal | cytosol_0 | 1.1.1.1, 1.1.1.202 | fig|287.6635.peg.2992 | -
2-Hydroxybutyrate:NAD+ oxidoreductase | NAD + 2-Hydroxybutyrate <=> NADH + H+ + 2-Oxobutyrate | cytosol_0 | 1.1.1.27 | fig|287.6635.peg.5290 or fig|287.6635.peg.2803 | -
propanoyl CoA formate C propanoyltransferase | 2-Oxobutyrate + CoA => Formate + Propionyl-CoA | cytosol_0 | 2.3.1.-, 2.3.1.54 | unknown gene | -

Subsystem: Propanoate metabolism